Pathway: Glycerolipid metabolism - Pseudomonas putida H8234
KEGG pathway pput00561
Organism: Pseudomonas putida H8234 (Prokaryotes > Bacteria > other Gammaproteobacteria > Pseudomonas)
The steps and any description are KEGG's general ones. This genome's genes are matched to them by orthology.
Class: Metabolism > Lipid metabolism

## Acylglycerol degradation (module M00098, partly present)
Step 1: Triacylglycerol => 1,2-Diacyl-sn-glycerol. Triacylglycerol + H2O <=> 1,2-Diacyl-sn-glycerol + Fatty acid (R02250, EC 3.1.1.3). Catalysed by triacylglycerol lipase: L483_29420.
Step 2: 1,2-Diacyl-sn-glycerol => 1-Acylglycerol. 1,2-Diacyl-sn-glycerol + H2O <=> 1-Acylglycerol + Fatty acid (R02687, EC 3.1.1.3). Catalysed by triacylglycerol lipase: L483_29420.
Step 3: 1-Acylglycerol => Glycerol. Reaction R01351. No gene is listed for this step.

## Further reactions
sn-Glycerol 3-phosphate => 1-Acyl-sn-glycerol 3-phosphate. sn-Glycerol 3-phosphate + Acyl-CoA <=> 1-Acyl-sn-glycerol 3-phosphate + CoA (R00851, EC 2.3.1.15). Catalysed by glycerol-3-phosphate O-acyltransferase: L483_05460.
1-Acyl-sn-glycerol 3-phosphate => Phosphatidate. Phosphatidate + CoA <=> 1-Acyl-sn-glycerol 3-phosphate + Acyl-CoA (R02241, EC 2.3.1.51). Catalysed by 1-acyl-sn-glycerol-3-phosphate acyltransferase: L483_06750, L483_32345.
Glycerol => sn-Glycerol 3-phosphate. ATP + Glycerol <=> ADP + sn-Glycerol 3-phosphate (R00847, EC 2.7.1.30). Catalysed by glycerol kinase: glpK (L483_26090).
Acyl phosphate + sn-Glycerol 3-phosphate => 1-Acyl-sn-glycerol 3-phosphate. Acyl phosphate + sn-Glycerol 3-phosphate <=> 1-Acyl-sn-glycerol 3-phosphate + Orthophosphate (R12241, EC 2.3.1.275). Catalysed by acyl phosphate:glycerol-3-phosphate acyltransferase: L483_01995.
1,2-Diacyl-sn-glycerol => Phosphatidate. ATP + 1,2-Diacyl-sn-glycerol <=> ADP + Phosphatidate (R02240, EC 2.7.1.107). Catalysed by diacylglycerol kinase (ATP): L483_05755.
D-Glyceraldehyde <=> D-Glycerate. D-Glyceraldehyde + NAD+ + H2O <=> D-Glycerate + NADH + H+ (R01752, EC 1.2.1.3). Catalysed by aldehyde dehydrogenase (NAD+): L483_19360.
D-Glycerate => 2-Phospho-D-glycerate. D-Glycerate + ATP <=> 2-Phospho-D-glycerate + ADP (R08572, EC 2.7.1.165). Catalysed by glycerate 2-kinase: L483_17585; glycerate 2-kinase: L483_23815.
Glycerol <=> D-Glyceraldehyde. Glycerol + NADP+ <=> D-Glyceraldehyde + NADPH + H+ (R01041, EC 1.1.1.2). Catalysed by alcohol dehydrogenase (NADP+): L483_09925.
Acyl-[acyl-carrier protein] => Acyl phosphate. Acyl-[acyl-carrier protein] + Orthophosphate <=> Acyl phosphate + Acyl-carrier protein (R12240, EC 2.3.1.274). Catalysed by phosphate acyltransferase: L483_07080.
